Carbon fixation in photosynthetic organisms in Mycobacterium tuberculosis H37Rv
Subsystem of Path2Models BMID000000140663, a genome-scale metabolic model of Mycobacterium tuberculosis H37Rv. It holds 19 reactions and 16 genes.
The model assigns no subsystems; reactions are grouped by the KEGG pathway of their KEGG reaction, so a group may be only a fragment of its pathway. Arrows are two-way because the pipeline did not curate directions.

1. D-fructose-1,6-bisphosphate D-glyceraldehyde-3-phosphate-lyase (glycerone-phosphate-forming) (MNXR2184_i), EC 4.1.2.13
   D-fructofuranose 1,6-bisphosphate(4-) <=> D-glyceraldehyde 3-phosphate + glycerone phosphate  (intracellular)
   Genes: fba
   KEGG R01068, R01070

2. D-glyceraldehyde-3-phosphate:NAD+ oxidoreductase (phosphorylating) (MNXR2549_i), EC 1.2.1.12, 1.2.1.13, 1.2.1.59
   H(+) + NADH(2-) + 3-phosphonato-D-glyceroyl phosphate(4-) <=> D-glyceraldehyde 3-phosphate + NAD(+) + phosphate  (intracellular)
   Genes: gap
   KEGG R01061

3. D-glyceraldehyde-3-phosphate aldose-ketose-isomerase (MNXR5115_i), EC 5.3.1.1
   glycerone phosphate <=> D-glyceraldehyde 3-phosphate  (intracellular)
   Genes: tpi
   KEGG R01015

4. Sedoheptulose-7-phosphate:D-glyceraldehyde-3-phosphate glycolaldehyde transferase (MNXR56324_i), EC 2.2.1.1
   sedoheptulose 7-phosphate(2-) + D-glyceraldehyde 3-phosphate <=> D-xylulose 5-phosphate(2-) + D-ribose 5-phosphate  (intracellular)
   Genes: tkt
   KEGG R01641

5. D-ribose-5-phosphate aldose-ketose-isomerase (MNXR55894_i), EC 5.3.1.20, 5.3.1.6
   D-ribulose 5-phosphate(2-) <=> D-ribose 5-phosphate  (intracellular)
   Genes: rpiB
   KEGG R01056

6. D-Ribulose-5-phosphate 3-epimerase (MNXR4653_i), EC 5.1.3.1
   D-xylulose 5-phosphate(2-) <=> D-ribulose 5-phosphate(2-)  (intracellular)
   Genes: rpe
   KEGG R01529

7. D-Fructose 6-phosphate:D-glyceraldehyde-3-phosphate glycolaldehyde transferase (MNXR35646_i), EC 2.2.1.1
   D-xylulose 5-phosphate(2-) + D-erythrose 4-phosphate(2-) <=> D-glyceraldehyde 3-phosphate + beta-D-fructofuranose 6-phosphate(2-)  (intracellular)
   Genes: tkt
   KEGG R01067, R01830

8. D-glyceraldehyde-3-phosphate:NADP+ oxidoreductase (phosphorylating) (MNXR2550_i), EC 1.2.1.13, 1.2.1.59
   H(+) + 3-phosphonato-D-glyceroyl phosphate(4-) + NADPH <=> NADP(+) + D-glyceraldehyde 3-phosphate + phosphate  (intracellular)
   Genes: gap
   KEGG R01063

9. (S)-malate:NADP+ oxidoreductase (MNXR3468_i), EC 1.1.1.299, 1.1.1.82
   H(+) + oxaloacetate + NADPH <=> NADP(+) + (S)-malate  (intracellular)
   Genes: mdh
   KEGG R00343

10. (S)-malate:NAD+ oxidoreductase (MNXR3464_i), EC 1.1.1.299, 1.1.1.37, 1.1.1.38
   H(+) + NADH(2-) + oxaloacetate <=> NAD(+) + (S)-malate  (intracellular)
   Genes: mdh
   KEGG R00342

11. (S)-malate:NAD+ oxidoreductase (decarboxylating) (MNXR3470_i), EC 1.1.1.38, 1.1.1.39, 1.1.1.40, 4.1.1.3
   NAD(+) + (S)-malate <=> NADH(2-) + CO(2) + pyruvate  (intracellular)
   Genes: mez
   KEGG R00214

12. ATP:oxaloacetate carboxy-lyase (transphosphorylating;phosphoenolpyruvate-forming) (MNXR4383_i), EC 4.1.1.49
   CO(2) + ADP + phosphoenolpyruvate <=> ATP + oxaloacetate  (intracellular)
   Genes: pckA
   KEGG R00341

13. phosphate:oxaloacetate carboxy-lyase (adding phosphate;phosphoenolpyruvate-forming) (MNXR4381_i), EC 4.1.1.31
   H(+) + oxaloacetate + phosphate <=> CO(2) + H2O + phosphoenolpyruvate  (intracellular)
   Genes: pckA
   KEGG R00345

14. ATP:pyruvate,phosphate phosphotransferase (MNXR4389_i), EC 2.7.9.1
   pyruvate + ATP + phosphate <=> H(+) + diphosphate(3-) + AMP + phosphoenolpyruvate  (intracellular)
   Genes: ppdK
   KEGG R00206

15. L-Aspartate:2-oxoglutarate aminotransferase (MNXR32641_i), EC 2.6.1.1
   oxaloacetate + L-glutamate <=> 2-oxoglutarate + L-aspartate(1-)  (intracellular)
   Genes: aspC
   KEGG R00355

16. L-Alanine:2-oxoglutarate aminotransferase (MNXR32635_i), EC 2.6.1.2
   pyruvate + L-glutamate <=> 2-oxoglutarate + L-alanine zwitterion  (intracellular)
   Genes: aspC or ald
   KEGG R00258

17. D-Fructose-1,6-bisphosphate 1-phosphohydrolase (MNXR39683_i), EC 3.1.3.11
   H2O + D-fructofuranose 1,6-bisphosphate(4-) <=> beta-D-fructofuranose 6-phosphate(2-) + phosphate  (intracellular)
   Genes: glpX or pfkB or pfkA
   KEGG R00762, R04780

18. Sedoheptulose 1,7-bisphosphate D-glyceraldehyde-3-phosphate-lyase (MNXR2186_i), EC 4.1.2.-, 4.1.2.13
   D-erythrose 4-phosphate(2-) + glycerone phosphate <=> sedoheptulose 1,7-bisphosphate(4-)  (intracellular)
   Genes: fba
   KEGG R01829

19. ATP:3-phospho-D-glycerate 1-phosphotransferase (MNXR4189_i), EC 2.7.2.3
   3-phosphonato-D-glyceroyl phosphate(4-) + ADP <=> 3-phospho-D-glycerate + ATP  (intracellular)
   Genes: pgk
   KEGG R01512